Latilactobacillus_curvatus_ELA204096_testmultiplegenomes (TheMEMOLab/SalmonMicrobialGenomeAtlas_SMGA): genome-scale metabolic model of Latilactobacillus curvatus
File Latilactobacillus_curvatus_ELA204096_testmultiplegenomes.mat in the GitHub repository TheMEMOLab/SalmonMicrobialGenomeAtlas_SMGA.

The model has 811 reactions, 795 metabolites and 510 genes. Metabolites by compartment: cytosol 692, extracellular space 103.
The model file names no subsystems; reactions are grouped by the subsystem or pathway that their identifiers have in BiGG, VMH, KEGG or MetaCyc, so a group may be only a fragment of its pathway.

Subsystems (reactions, genes):
- Reactions with no subsystem: 194, 172
- Transport: 118, 96
- Exchange/demand reaction: 100, 0
- Purine metabolism: 51, 48
- Pyrimidine metabolism: 49, 28
- Glycolysis / Gluconeogenesis: 16, 25
- Lipopolysaccharide biosynthesis: 16, 1
- Porphyrin and chlorophyll metabolism: 15, 3
- Amino sugar and nucleotide sugar metabolism: 11, 12
- Ubiquinone and other terpenoid-quinone biosynthesis: 11, 1
- Alanine, aspartate and glutamate metabolism: 10, 10
- Pentose phosphate pathway: 10, 9
- Terpenoid backbone biosynthesis: 10, 9
- Pantothenate and CoA biosynthesis: 9, 6
- One carbon pool by folate: 9, 6
- Galactose metabolism: 8, 12
- Peptidoglycan biosynthesis: 8, 6
- Nicotinate and nicotinamide metabolism: 7, 5
- Glycine, serine and threonine metabolism: 7, 11
- Arginine and proline metabolism: 7, 4
- Cysteine and methionine metabolism: 6, 6
- Pyruvate metabolism: 6, 7
- Streptomycin biosynthesis: 6, 13
- Fatty acid elongation: 6, 1
- Fatty acid biosynthesis: 6, 2
- Exchange and demand reactions: 5, 0
- Starch and sucrose metabolism: 5, 8
- Thiamine metabolism: 5, 5
- Glycerophospholipid metabolism: 5, 6
- Phenylalanine, tyrosine and tryptophan biosynthesis: 5, 5
- Glyoxylate and dicarboxylate metabolism: 4, 3
- Methane metabolism: 4, 3
- Propanoate metabolism: 4, 6
- Fructose and mannose metabolism: 4, 6
- Lysine biosynthesis: 4, 2
- D-Glutamine and D-glutamate metabolism: 3, 3
- Glutathione metabolism: 3, 4
- Folate biosynthesis: 3, 4
- Riboflavin metabolism: 2, 1
- Vitamin B6 metabolism: 2, 1
- Phenylalanine metabolism: 2, 4
- Taurine and hypotaurine metabolism: 2, 4
- Pentose and glucuronate interconversions: 2, 4
- D-Alanine metabolism: 2, 3
- Carbon fixation in photosynthetic organisms: 2, 2
- Glycerolipid metabolism: 2, 4
- Inositol phosphate metabolism: 2, 1
- Valine, leucine and isoleucine biosynthesis: 2, 1
- Lipoic acid metabolism: 2, 1
- superpathway of chorismate metabolism: 2, 0
- glycerol-3-phosphate to cytochrome bo oxidase electron transfer: 2, 1
- Lipid A-core biosynthesis (E. coli K-12): 2, 0
- (aminomethyl)phosphonate degradation: 1, 1
- iron reduction and absorption: 1, 0
- pyruvate fermentation to acetate and lactate I: 1, 4
- Fatty Acid Degradation: 1, 1
- superoxide radicals degradation: 1, 1
- pentose phosphate pathway (oxidative branch) I: 1, 1
- Carbon fixation pathways in prokaryotes: 1, 1
- Valine, leucine and isoleucine degradation: 1, 1
- glycerol degradation V: 1, 4
- sedoheptulose bisphosphate bypass: 1, 1
- Synthesis and degradation of ketone bodies: 1, 1
- Biosynthesis of siderophore group nonribosomal peptides: 1, 2
- Biotin metabolism: 1, 0
- Benzoate degradation: 1, 1
- Lysine degradation: 1, 0
- Tryptophan metabolism: 1, 0
- rubber biosynthesis: 1, 1
- Butirosin and neomycin biosynthesis: 1, 1
- Nitrogen metabolism: 1, 0
- Sulfur metabolism: 1, 3
- ophiobolin F biosynthesis: 1, 2
- 1,3-propanediol biosynthesis (engineered): 1, 1
- glycerol degradation I: 1, 3
- 9-decynoate biosynthesis: 1, 1
- enterobacterial common antigen biosynthesis: 1, 1
- ATP biosynthesis: 1, 7
- superpathway of methylglyoxal degradation: 1, 1
- aerobic respiration I (cytochrome c): 1, 3
- heterolactic fermentation: 1, 2
- Butanoate metabolism: 1, 1
- thiamine diphosphate biosynthesis I (E. coli): 1, 1
- L-lysine degradation VII: 1, 0
- methanogenesis from H2 and CO2: 1, 2

Biomass reaction GramNegativeBiomass auto biomass: 40.1102 ATP + 35.5403 H2O + 0.00280616 Thiamine diphosphate + 0.00280616 Nicotinamide adenine dinucleotide + 0.00280616 Fe2+ + 0.00280616 Iron (Fe3+) + 0.219088 L-Glutamate + 0.219088 L-Glutamine + 0.00280616 Nicotinamide adenine dinucleotide phosphate + 0.00280616 Coenzyme A + 0.0908319 UTP + 0.00280616 FMN + 0.00280616 Flavin adenine dinucleotide oxidized + 0.00280616 Pyridoxal 5'-phosphate + 0.127801 L-Methionine + 0.00280616 S-Adenosyl-L-methionine + 0.179456 L-Serine + 0.00280616 Protoheme + 0.135407 GTP + 0.200831 L-Aspartate + 0.427934 L-Alanine + 0.00280616 UDP-N-acetyl-D-glucosamine + 0.200831 L-Asparagine + 0.50987 Glycine + 0.00280616 Reduced glutathione + 0.00280616 Riboflavin + 0.0841036 CTP + 0.00280616 Putrescine + 0.154519 L-Phenylalanine + 0.120677 L-Tyrosine + 0.0761465 L-Cysteine + 0.00280616 5,6,7,8-Tetrahydrofolate + 0.00280616 10-Formyltetrahydrofolate + 0.211073 L-Threonine + 0.0186176 DATP + 0.00280616 5-Methyltetrahydrofolate + 0.184355 L-Proline + 0.00280616 Adenosylcobalamin + 0.0134264 DGTP + 0.0186176 DTTP + 0.0134264 DCTP + 0.285438 L-Lysine + 0.00280616 Siroheme + 0.0250106 Undecaprenyl diphosphate + 0.00280616 Manganese + 0.00280616 Zinc + 0.00280616 Spermidine + 0.00280616 Potassium + 0.00280616 Biotin + 0.375389 L-Leucine + 0.241799 L-Isoleucine + 0.0792636 L-Histidine + 0.246697 L-Arginine + 0.00280616 ACP + 0.00280616 Calcium + 0.00280616 Copper + 0.00280616 Magnesium + 0.00280616 Sulfate + 0.0472019 L-Tryptophan + 0.352233 L-Valine + 0.00280616 Chloride + 0.00280616 Co2+ + 0.00280616 Ubiquinone-8 + 0.00280616 Menaquinone 8 + 0.00280616 2-Demethylmenaquinone 8 + 0.0250106 Core oligosaccharide lipid A + 0.0311453 Phosphatidylglycerol (dioctadecanoyl, n-C18:0) + 0.0311453 Phosphatidylethanolamine (dioctadecanoyl, n-C18:0) + 0.0250106 PGP + 0.0311453 Cardiolipin (tetraoctadecanoyl, n-C18:0) + proteinsynth + dnarep + rnatrans => 40 ADP + 39.9972 Phosphate + 40 H+ + Biomass: total + 0.484606 Diphosphate + 0.00280616 5,6-Dimethylbenzimidazole + 0.00280616 Cobinamide + 0.00280616 Apoprotein + 0.0250106 PGPm1